One subsystem of GEM_ADVE_OB3b_pMMO_DC (junwony/OB3b_GEM), a genome-scale metabolic model of an organism or community that the file does not name: 87 reactions and 16 genes.
The model file names no subsystems; reactions are grouped by the subsystem or pathway that their identifiers have in BiGG, VMH, KEGG or MetaCyc, so a group may be only a fragment of its pathway.

- H2O + 1-Acyl-sn-glycero-3-phosphoethanolamine hexadec-9-enoyl <=> H+ + Glycerophosphoethanolamine + hexadecenoate in the cytosol. Lysophospholipase L1 (2-acylglycerophosphoethanolamine, n-C16:1) (periplasm) (EC 3.1.1.5), encoded by ADVE02_v2_12293 or ADVE02_v2_10847. MetaNetX MNXR142314.
- H2O + 2-Acyl-sn-glycero-3-phosphoethanolamine dodecanoyl <=> H+ + Glycerophosphoethanolamine + ddca in the cytosol. Lysophospholipase L2 (2-acylglycerophosphoethanolamine, n-C12:0) (EC 3.1.1.5), encoded by ADVE02_v2_12293 or ADVE02_v2_10847. MetaNetX MNXR142324.
- H2O + L-2-Lysophosphatidylethanolamine <=> H+ + Glycerophosphoethanolamine + octadecenoate in the cytosol. Lysophospholipase L1 (2-acylglycerophosphoethanolamine, n-C18:1) (periplasm) (EC 3.1.1.5), encoded by ADVE02_v2_12293 or ADVE02_v2_10847. MetaNetX MNXR142316.
- H2O + 2-Acyl-sn-glycero-3-phosphoethanolamine (n-C16:0) <=> H+ + Palmitate + Glycerophosphoethanolamine in the cytosol. Lysophospholipase L2 (2-acylglycerophosphoethanolamine, n-C16:0) (EC 3.1.1.5), encoded by ADVE02_v2_12293 or ADVE02_v2_10847. MetaNetX MNXR142327.
- H2O + 1-hexadecanoyl-sn-glycerol 3-phosphate <=> 2 H+ + Glycerol-3-phosphate + Palmitate in the cytosol. Lysophospholipase L1 (2-acylglycerophosphotidate, n-C16:0) (periplasm) (EC 3.1.1.5), encoded by ADVE02_v2_12293 or ADVE02_v2_10847. MetaNetX MNXR101144.
- H2O + 2-dodecanoyl-sn-glycerol 3-phosphate <=> 2 H+ + Glycerol-3-phosphate + ddca in the cytosol. Lysophospholipase L2 (2-acylglycerophosphotidate, n-C12:0) (EC 3.1.1.5), encoded by ADVE02_v2_12293 or ADVE02_v2_10847. MetaNetX MNXR135861.
- H2O + 1-dodecanoyl-sn-glycerol 3-phosphate <=> H+ + Glycerol-3-phosphate + ddca in the cytosol. Lysophospholipase L1 (2-acylglycerophosphotidate, n-C12:0) (periplasm) (EC 3.1.1.5), encoded by ADVE02_v2_12293 or ADVE02_v2_10847. MetaNetX MNXR135842.
- H2O + 2-octadec-11-enoyl-sn-glycerol 3-phosphate <=> 2 H+ + Glycerol-3-phosphate + octadecenoate in the cytosol. Lysophospholipase L2 (2-acylglycerophosphotidate, n-C18:1) (EC 3.1.1.5), encoded by ADVE02_v2_12293 or ADVE02_v2_10847. MetaNetX MNXR135865.
- H2O + 1-octadec-11-enoyl-sn-glycerol 3-phosphate <=> 2 H+ + Glycerol-3-phosphate + octadecenoate in the cytosol. Lysophospholipase L1 (2-acylglycerophosphotidate, n-C18:1) (periplasm) (EC 3.1.1.5), encoded by ADVE02_v2_12293 or ADVE02_v2_10847. MetaNetX MNXR135846.
- NADP + Glycerol-3-phosphate <=> NADPH + H+ + Glycerone-phosphate in the cytosol. sn-Glycerol-3-phosphate:NADP+ 2-oxidoreductase (EC 1.1.1.94), encoded by ADVE02_v2_12699. Rhea 11099, 11098; KEGG R00844; MetaNetX MNXR99877.
- NAD + Glycerol-3-phosphate <=> NADH + H+ + Glycerone-phosphate in the cytosol. sn-Glycerol-3-phosphate:NAD+ 2-oxidoreductase (EC 1.1.1.94, 1.1.1.8), encoded by ADVE02_v2_12699. Rhea 11095; KEGG R00842; MetaNetX MNXR99876.
- FAD + H+ + Glycerol-3-phosphate <=> Glycerone-phosphate + FADH2 in the cytosol. sn-Glycerol-3-phosphate:(acceptor) 2-oxidoreductase (EC 1.1.99.5, 1.1.5.3), encoded by ADVE02_v2_12836. Rhea 28754, 31286; KEGG R00848; MetaNetX MNXR99875.
- Glycerol-3-phosphate + CDP-1,2-dihexadecanoylglycerol <=> CMP + Phosphatidylglycerophosphate dihexadecanoyl in the cytosol. Phosphatidylglycerol synthase (n-C16:0) (EC 2.7.8.5), encoded by ADVE02_v2_10059 and ADVE02_v2_14390. MetaNetX MNXR102592.
- Glycerol-3-phosphate + CDP-1,2-dioctadec-11-enoylglycerol <=> CMP + Phosphatidylglycerophosphate dioctadec-11-enoyl in the cytosol. Phosphatidylglycerol synthase (n-C18:1) (EC 2.7.8.5), encoded by ADVE02_v2_10059 and ADVE02_v2_14390. MetaNetX MNXR135940.
- H2O + 2-octadecanoyl-sn-glycerol 3-phosphate <=> 2 H+ + Glycerol-3-phosphate + ocdca in the cytosol. Lysophospholipase L2 (2-acylglycerophosphotidate, n-C18:0) (EC 3.1.1.5), encoded by ADVE02_v2_12293 or ADVE02_v2_10847. MetaNetX MNXR101167.
- H2O + 1-octadecanoyl-sn-glycerol 3-phosphate <=> H+ + Glycerol-3-phosphate + ocdca in the cytosol. Lysophospholipase L1 (2-acylglycerophosphotidate, n-C18:0) (periplasm) (EC 3.1.1.5), encoded by ADVE02_v2_12293 or ADVE02_v2_10847. MetaNetX MNXR101146.
- H2O + 2-hexadec-9-enoyl-sn-glycerol 3-phosphate <=> 2 H+ + Glycerol-3-phosphate + hexadecenoate in the cytosol. Lysophospholipase L2 (2-acylglycerophosphotidate, n-C16:1) (EC 3.1.1.5), encoded by ADVE02_v2_12293 or ADVE02_v2_10847. MetaNetX MNXR135864.
- Glycerol-3-phosphate + Dodecanoyl-ACP => ACP + 1-dodecanoyl-sn-glycerol 3-phosphate in the cytosol. glycerol-3-phosphate acyltransferase (C12:0) (EC 2.3.1.15), encoded by ADVE02_v2_14384 and ADVE02_v2_10432. MetaNetX MNXR135825.
- H+ + Dodecanoyl-ACP + 1-dodecanoyl-sn-glycerol 3-phosphate => ACP + 1,2-didodecanoyl-sn-glycerol 3-phosphate in the cytosol. 1-tetradecanoyl-sn-glycerol 3-phosphate O-acyltransferase (n-C12:0) (EC 2.3.1.51), encoded by ADVE02_v2_10240 and ADVE02_v2_13042. MetaNetX MNXR135724.
- CTP + 1,2-didodecanoyl-sn-glycerol 3-phosphate <=> PPi + H+ + CDP-1,2-didodecanoylglycerol in the cytosol. CDP-diacylglycerol synthetase (n-C12:0) (EC 2.7.7.41), encoded by ADVE02_v2_13501 and ADVE02_v2_10560. MetaNetX MNXR97154.
- L-Serine + CDP-1,2-didodecanoylglycerol => CMP + 2 H+ + phosphatidylserine didodecanoyl in the cytosol. Phosphatidylserine syntase (n-C12:0) (EC 2.7.8.8), encoded by ADVE02_v2_14465. MetaNetX MNXR135985.
- 2 H+ + phosphatidylserine didodecanoyl <=> CO2 + phosphatidylethanolamine didodecanoyl in the cytosol. Phosphatidylserine decarboxylase (n-C12:0) (EC 4.1.1.65), encoded by ADVE02_v2_14466. MetaNetX MNXR135980.
- Glycerol-3-phosphate + CDP-1,2-didodecanoylglycerol <=> CMP + Phosphatidylglycerophosphate didodecanoyl in the cytosol. Phosphatidylglycerol synthase (n-C12:0) (EC 2.7.8.5), encoded by ADVE02_v2_10059 and ADVE02_v2_14390. MetaNetX MNXR135937.
- Glycerol-3-phosphate + CDP-1,2-dioctadecanoylglycerol <=> CMP + Phosphatidylglycerophosphate dioctadecanoyl in the cytosol. Phosphatidylglycerol synthase (n-C18:0) (EC 2.7.8.5), encoded by ADVE02_v2_10059 and ADVE02_v2_14390. MetaNetX MNXR102595.
- Phosphatidylglycerophosphate dioctadecanoyl + H2O => H+ + Phosphate + Phosphatidylglycerol dioctadecanoyl in the cytosol. phosphatidylglycerol phosphate phosphatase (n-C18:0) (EC 3.1.3.27), no gene assigned. MetaNetX MNXR102566.
- H2O + 2-hexadecanoyl-sn-glycerol 3-phosphate <=> 2 H+ + Glycerol-3-phosphate + Palmitate in the cytosol. Lysophospholipase L2 (2-acylglycerophosphotidate, n-C16:0) (EC 3.1.1.5), encoded by ADVE02_v2_12293 or ADVE02_v2_10847. MetaNetX MNXR101165.
- Glycerol-3-phosphate + Myristoyl-ACP => ACP + 1-tetradecanoyl-sn-glycerol 3-phosphate in the cytosol. glycerol-3-phosphate acyltransferase (C14:0) (EC 2.3.1.15), encoded by ADVE02_v2_14384 and ADVE02_v2_10432. MetaNetX MNXR120583.
- H+ + Myristoyl-ACP + 1-tetradecanoyl-sn-glycerol 3-phosphate => ACP + 1,2-ditetradecanoyl-sn-glycerol 3-phosphate in the cytosol. 1-tetradecanoyl-sn-glycerol 3-phosphate O-acyltransferase (n-C14:0) (EC 2.3.1.51), encoded by ADVE02_v2_10240 and ADVE02_v2_13042. MetaNetX MNXR120588.
- CTP + 1,2-ditetradecanoyl-sn-glycerol 3-phosphate <=> PPi + H+ + CDP-1,2-ditetradecanoylglycerol in the cytosol. CDP-diacylglycerol synthetase (n-C14:0) (EC 2.7.7.41), encoded by ADVE02_v2_13501 and ADVE02_v2_10560. MetaNetX MNXR97155.
- L-Serine + CDP-1,2-ditetradecanoylglycerol => CMP + 2 H+ + phosphatidylserine ditetradecanoyl in the cytosol. Phosphatidylserine syntase (n-C14:0) (EC 2.7.8.8), encoded by ADVE02_v2_14465. MetaNetX MNXR135986.
- 2 H+ + phosphatidylserine ditetradecanoyl <=> CO2 + phosphatidylethanolamine ditetradecanoyl in the cytosol. Phosphatidylserine decarboxylase (n-C14:0) (EC 4.1.1.65), encoded by ADVE02_v2_14466. MetaNetX MNXR135981.
- Glycerol-3-phosphate + CDP-1,2-ditetradecanoylglycerol <=> CMP + Phosphatidylglycerophosphate ditetradecanoyl in the cytosol. Phosphatidylglycerol synthase (n-C14:0) (EC 2.7.8.5), encoded by ADVE02_v2_10059 and ADVE02_v2_14390. MetaNetX MNXR135938.
- H2O + 1-tetradecanoyl-sn-glycerol 3-phosphate <=> H+ + Glycerol-3-phosphate + Myristic acid in the cytosol. Lysophospholipase L1 (2-acylglycerophosphotidate, n-C14:0) (periplasm) (EC 3.1.1.5), encoded by ADVE02_v2_12293 or ADVE02_v2_10847. MetaNetX MNXR135843.
- 2 H+ + Glycerol-3-phosphate + Octadecenoyl-ACP => ACP + 1-octadec-11-enoyl-sn-glycerol 3-phosphate in the cytosol. glycerol-3-phosphate acyltransferase (C18:1) (EC 2.3.1.15), encoded by ADVE02_v2_14384 and ADVE02_v2_10432. MetaNetX MNXR135830.
- H+ + Octadecenoyl-ACP + 1-octadec-11-enoyl-sn-glycerol 3-phosphate => ACP + 1,2-dioctadec-11-enoyl-sn-glycerol 3-phosphate in the cytosol. 1-octadec-7-enoyl-sn-glycerol 3-phosphate O-acyltransferase (n-C18:1) (EC 2.3.1.51), encoded by ADVE02_v2_10240 and ADVE02_v2_13042. MetaNetX MNXR135729.
- CTP + 1,2-dioctadec-11-enoyl-sn-glycerol 3-phosphate <=> PPi + H+ + CDP-1,2-dioctadec-11-enoylglycerol in the cytosol. CDP-diacylglycerol synthetase (n-C18:1) (EC 2.7.7.41), encoded by ADVE02_v2_13501 and ADVE02_v2_10560. MetaNetX MNXR97161.
- L-Serine + CDP-1,2-dioctadec-11-enoylglycerol => CMP + 2 H+ + phosphatidylserine dioctadec-11-enoyl in the cytosol. Phosphatidylserine syntase (n-C18:1) (EC 2.7.8.8), encoded by ADVE02_v2_14465. MetaNetX MNXR135989.
- 2 H+ + phosphatidylserine dioctadec-11-enoyl <=> CO2 + phosphatidylethanolamine dioctadec-11-enoyl in the cytosol. Phosphatidylserine decarboxylase (n-C18:1) (EC 4.1.1.65), encoded by ADVE02_v2_14466. MetaNetX MNXR135984.
- Glycerol-3-phosphate + CDP-1,2-ditetradec-7-enoylglycerol <=> CMP + Phosphatidylglycerophosphate ditetradec-7-enoyl in the cytosol. Phosphatidylglycerol synthase (n-C14:1) (EC 2.7.8.5), encoded by ADVE02_v2_10059 and ADVE02_v2_14390. MetaNetX MNXR135939.
- H2O + 2-tetradecanoyl-sn-glycerol 3-phosphate <=> 2 H+ + Glycerol-3-phosphate + Myristic acid in the cytosol. Lysophospholipase L2 (2-acylglycerophosphotidate, n-C14:0) (EC 3.1.1.5), encoded by ADVE02_v2_12293 or ADVE02_v2_10847. MetaNetX MNXR135862.
- 2 H+ + Glycerol-3-phosphate + Tetradecenoyl-ACP => ACP + 1-tetradec-7-enoyl-sn-glycerol 3-phosphate in the cytosol. glycerol-3-phosphate acyltransferase (C14:1) (EC 2.3.1.15), encoded by ADVE02_v2_14384 and ADVE02_v2_10432. MetaNetX MNXR135826.
- H2O + 1-tetradec-7-enoyl-sn-glycerol 3-phosphate => 2 H+ + Glycerol-3-phosphate + tetradecenoate in the cytosol. Lysophospholipase L1 (2-acylglycerophosphotidate, n-C14:1) (periplasm) (EC 3.1.1.5), encoded by ADVE02_v2_12293 or ADVE02_v2_10847. MetaNetX MNXR135844.
- 2 H+ + Glycerol-3-phosphate + Hexadecenoyl-ACP => ACP + 1-hexadec-9-enoyl-sn-glycerol 3-phosphate in the cytosol. glycerol-3-phosphate acyltransferase (C16:1) (EC 2.3.1.15), encoded by ADVE02_v2_14384 and ADVE02_v2_10432. MetaNetX MNXR135828.
- H+ + Hexadecenoyl-ACP + 1-hexadec-9-enoyl-sn-glycerol 3-phosphate => ACP + 1,2-dihexadec-9-enoyl-sn-glycerol 3-phosphate in the cytosol. 1-hexadec-7-enoyl-sn-glycerol 3-phosphate O-acyltransferase (n-C16:1) (EC 2.3.1.51), encoded by ADVE02_v2_10240 and ADVE02_v2_13042. MetaNetX MNXR135727.
- CTP + 1,2-dihexadec-9-enoyl-sn-glycerol 3-phosphate <=> PPi + H+ + CDP-1,2-dihexadec-9-enoylglycerol in the cytosol. CDP-diacylglycerol synthetase (n-C16:1) (EC 2.7.7.41), encoded by ADVE02_v2_13501 and ADVE02_v2_10560. MetaNetX MNXR97159.
- L-Serine + CDP-1,2-dihexadec-9-enoylglycerol => CMP + 2 H+ + phosphatidylserine dihexadec-9-enoyl in the cytosol. Phosphatidylserine syntase (n-C16:1) (EC 2.7.8.8), encoded by ADVE02_v2_14465. MetaNetX MNXR135988.
- 2 H+ + phosphatidylserine dihexadec-9-enoyl <=> CO2 + phosphatidylethanolamine dihexadec-9enoyl in the cytosol. Phosphatidylserine decarboxylase (n-C16:1) (EC 4.1.1.65), encoded by ADVE02_v2_14466. MetaNetX MNXR135983.
- Glycerol-3-phosphate + CDP-1,2-dihexadec-9-enoylglycerol <=> CMP + Phosphatidylglycerophosphate dihexadec-9-enoyl in the cytosol. Phosphatidylglycerol synthase (n-C16:1) (EC 2.7.8.5), encoded by ADVE02_v2_10059 and ADVE02_v2_14390. MetaNetX MNXR102594.
- H2O + 1-hexadec-9-enoyl-sn-glycerol 3-phosphate <=> 2 H+ + Glycerol-3-phosphate + hexadecenoate in the cytosol. Lysophospholipase L1 (2-acylglycerophosphotidate, n-C16:1) (periplasm) (EC 3.1.1.5), encoded by ADVE02_v2_12293 or ADVE02_v2_10847. MetaNetX MNXR135845.
- H2O + 1-Acyl-sn-glycero-3-phosphoglycerol hexadec-9-enoyl <=> H+ + Glycerophosphoglycerol + hexadecenoate in the cytosol. Lysophospholipase L1 (2-acylglycerophosphoglycerol, n-C16:1) (periplasm) (EC 3.1.1.5), encoded by ADVE02_v2_12293 or ADVE02_v2_10847. MetaNetX MNXR135858.
- H2O + Glycerophosphoglycerol => H+ + Glycerol-3-phosphate + Glycerol in the cytosol. Glycerophosphodiester phosphodiesterase (Glycerophosphoglycerol) (EC 3.1.4.46), encoded by ADVE02_v2_14293 and ADVE02_v2_14270. Rhea 29908; MetaNetX MNXR100413.
- H2O + 2-Acyl-sn-glycero-3-phosphoglycerol dodecanoyl <=> H+ + ddca + Glycerophosphoglycerol in the cytosol. Lysophospholipase L2 (2-acylglycerophosphoglycerol, n-C12:0) (EC 3.1.1.5), encoded by ADVE02_v2_12293 or ADVE02_v2_10847. MetaNetX MNXR135885.
- H2O + 1-Acyl-sn-glycero-3-phosphoethanolamine dodecanoyl <=> H+ + Glycerophosphoethanolamine + ddca in the cytosol. Lysophospholipase L1 (2-acylglycerophosphoethanolamine, n-C12:0) (periplasm) (EC 3.1.1.5), encoded by ADVE02_v2_12293 or ADVE02_v2_10847. MetaNetX MNXR142310.
- H2O + 2-Acyl-sn-glycero-3-phosphoethanolamine octadec-11-enoyl <=> H+ + Glycerophosphoethanolamine + octadecenoate in the cytosol. Lysophospholipase L2 (2-acylglycerophosphoethanolamine, n-C18:1) (EC 3.1.1.5), encoded by ADVE02_v2_12293 or ADVE02_v2_10847. MetaNetX MNXR142330.
- H2O + 2-Acyl-sn-glycero-3-phosphoethanolamine tetradecanoyl <=> H+ + Glycerophosphoethanolamine + Myristic acid in the cytosol. Lysophospholipase L2 (2-acylglycerophosphoethanolamine, n-C14:0) (EC 3.1.1.5), encoded by ADVE02_v2_12293 or ADVE02_v2_10847. MetaNetX MNXR142325.
- H2O + 2-Acyl-sn-glycero-3-phosphoethanolamine (n-C18:0) <=> H+ + Glycerophosphoethanolamine + ocdca in the cytosol. Lysophospholipase L2 (2-acylglycerophosphoethanolamine, n-C18:0) (EC 3.1.1.5), encoded by ADVE02_v2_12293 or ADVE02_v2_10847. MetaNetX MNXR142329.
- H2O + 1-Acyl-sn-glycero-3-phosphoethanolamine tetradecanoyl <=> H+ + Glycerophosphoethanolamine + Myristic acid in the cytosol. Lysophospholipase L1 (2-acylglycerophosphoethanolamine, n-C14:0) (periplasm) (EC 3.1.1.5), encoded by ADVE02_v2_12293 or ADVE02_v2_10847. MetaNetX MNXR142311.
- H2O + Glycerophosphoethanolamine => H+ + Glycerol-3-phosphate + Aminoethanol in the cytosol. sn-Glycero-3-phosphoethanolamine glycerophosphohydrolase (EC 3.1.4.46, 3.1.4.2), encoded by ADVE02_v2_14270 and ADVE02_v2_14293. Rhea 29322; KEGG R01470; MetaNetX MNXR141883, MNXR100411.
- H2O + 1-Acyl-sn-glycero-3-phosphoethanolamine hexadecanoyl <=> H+ + Palmitate + Glycerophosphoethanolamine in the cytosol. Lysophospholipase L1 (2-acylglycerophosphoethanolamine, n-C16:0) (periplasm) (EC 3.1.1.5), encoded by ADVE02_v2_12293 or ADVE02_v2_10847. MetaNetX MNXR142313.
- H2O + 1-Acyl-sn-glycero-3-phosphoglycerol hexadecanoyl <=> H+ + Palmitate + Glycerophosphoglycerol in the cytosol. Lysophospholipase L1 (2-acylglycerophosphoglycerol, n-C16:0) (periplasm) (EC 3.1.1.5), encoded by ADVE02_v2_12293 or ADVE02_v2_10847. MetaNetX MNXR135857.
- H2O + 2-Acyl-sn-glycero-3-phosphoglycerol hexadecanoyl <=> H+ + Palmitate + Glycerophosphoglycerol in the cytosol. Lysophospholipase L2 (2-acylglycerophosphoglycerol, n-C16:0) (EC 3.1.1.5), encoded by ADVE02_v2_12293 or ADVE02_v2_10847. MetaNetX MNXR135888.
- H2O + 1-Acyl-sn-glycero-3-phosphoglycerol octadecanoyl <=> H+ + ocdca + Glycerophosphoglycerol in the cytosol. Lysophospholipase L1 (2-acylglycerophosphoglycerol, n-C18:0) (periplasm) (EC 3.1.1.5), encoded by ADVE02_v2_12293 or ADVE02_v2_10847. MetaNetX MNXR135859.
- H2O + 2-Acyl-sn-glycero-3-phosphoglycerol octadecanoyl <=> H+ + ocdca + Glycerophosphoglycerol in the cytosol. Lysophospholipase L2 (2-acylglycerophosphoglycerol, n-C18:0) (EC 3.1.1.5), encoded by ADVE02_v2_12293 or ADVE02_v2_10847. MetaNetX MNXR135890.
- H2O + 1-Acyl-sn-glycero-3-phosphoglycerol tetradec-7-enoyl <=> H+ + Glycerophosphoglycerol + tetradecenoate in the cytosol. Lysophospholipase L1 (2-acylglycerophosphoglycerol, n-C14:1) (periplasm) (EC 3.1.1.5), encoded by ADVE02_v2_12293 or ADVE02_v2_10847. MetaNetX MNXR135856.
- H2O + 2-Acyl-sn-glycero-3-phosphoglycerol tetradecanoyl <=> H+ + Glycerophosphoglycerol + Myristic acid in the cytosol. Lysophospholipase L2 (2-acylglycerophosphoglycerol, n-C14:0) (EC 3.1.1.5), encoded by ADVE02_v2_12293 or ADVE02_v2_10847. MetaNetX MNXR135886.
- H2O + 2-Acyl-sn-glycero-3-phosphoglycerol octadec-11-enoyl <=> H+ + Glycerophosphoglycerol + octadecenoate in the cytosol. Lysophospholipase L2 (2-acylglycerophosphoglycerol, n-C18:1) (EC 3.1.1.5), encoded by ADVE02_v2_12293 or ADVE02_v2_10847. MetaNetX MNXR135891.
- H2O + 1-Acyl-sn-glycero-3-phosphoglycerol dodecanoyl <=> H+ + ddca + Glycerophosphoglycerol in the cytosol. Lysophospholipase L1 (2-acylglycerophosphoglycerol, n-C12:0) (periplasm) (EC 3.1.1.5), encoded by ADVE02_v2_12293 or ADVE02_v2_10847. MetaNetX MNXR135854.
- H2O + 1-Acyl-sn-glycero-3-phosphoglycerol tetradecanoyl <=> H+ + Glycerophosphoglycerol + Myristic acid in the cytosol. Lysophospholipase L1 (2-acylglycerophosphoglycerol, n-C14:0) (periplasm) (EC 3.1.1.5), encoded by ADVE02_v2_12293 or ADVE02_v2_10847. MetaNetX MNXR135855.
- H2O + 1-Acyl-sn-glycero-3-phosphoglycerol octadec-11-enoyl <=> H+ + Glycerophosphoglycerol + octadecenoate in the cytosol. Lysophospholipase L1 (2-acylglycerophosphoglycerol, n-C18:1) (periplasm) (EC 3.1.1.5), encoded by ADVE02_v2_12293 or ADVE02_v2_10847. MetaNetX MNXR135860.
- H2O + 2-Acyl-sn-glycero-3-phosphoglycerol hexadec-9-enoyl <=> H+ + Glycerophosphoglycerol + hexadecenoate in the cytosol. Lysophospholipase L2 (2-acylglycerophosphoglycerol, n-C16:1) (EC 3.1.1.5), encoded by ADVE02_v2_12293 or ADVE02_v2_10847. MetaNetX MNXR135889.
- H2O + 2-Acyl-sn-glycero-3-phosphoethanolamine hexadec-9-enoyl <=> H+ + Glycerophosphoethanolamine + hexadecenoate in the cytosol. Lysophospholipase L2 (2-acylglycerophosphoethanolamine, n-C16:1) (EC 3.1.1.5), encoded by ADVE02_v2_12293 or ADVE02_v2_10847. MetaNetX MNXR142328.
- H2O + 1-Acyl-sn-glycero-3-phosphoethanolamine tetradec-7-enoyl <=> H+ + Glycerophosphoethanolamine + tetradecenoate in the cytosol. Lysophospholipase L1 (2-acylglycerophosphoethanolamine, n-C14:1) (periplasm) (EC 3.1.1.5), encoded by ADVE02_v2_12293 or ADVE02_v2_10847. MetaNetX MNXR142312.
- H+ + Tetradecenoyl-ACP + 1-tetradec-7-enoyl-sn-glycerol 3-phosphate => ACP + 1,2-ditetradec-7-enoyl-sn-glycerol 3-phosphate in the cytosol. 1-tetradec-7-enoyl-sn-glycerol 3-phosphate O-acyltransferase (n-C14:1) (EC 2.3.1.51), encoded by ADVE02_v2_10240 and ADVE02_v2_13042. MetaNetX MNXR135725.
- CTP + 1,2-ditetradec-7-enoyl-sn-glycerol 3-phosphate <=> PPi + H+ + CDP-1,2-ditetradec-7-enoylglycerol in the cytosol. CDP-diacylglycerol synthetase (n-C14:1) (EC 2.7.7.41), encoded by ADVE02_v2_13501 and ADVE02_v2_10560. MetaNetX MNXR97156.
- L-Serine + CDP-1,2-ditetradec-7-enoylglycerol => CMP + 2 H+ + phosphatidylserine ditetradec-7-enoyl in the cytosol. Phosphatidylserine syntase (n-C14:1) (EC 2.7.8.8), encoded by ADVE02_v2_14465. MetaNetX MNXR135987.
- 2 H+ + phosphatidylserine ditetradec-7-enoyl <=> CO2 + phosphatidylethanolamine ditetradec-7-enoyl in the cytosol. Phosphatidylserine decarboxylase (n-C14:1) (EC 4.1.1.65), encoded by ADVE02_v2_14466. MetaNetX MNXR135982.
- H2O + Glycerophosphocholine => H+ + Glycerol-3-phosphate + Choline in the cytosol. sn-Glycero-3-phosphocholine glycerophosphohydrolase (EC 3.1.4.46, 3.1.4.2), encoded by ADVE02_v2_14270 and ADVE02_v2_14293. Rhea 16064, 16062; KEGG R01030; MetaNetX MNXR100410, MNXR141159.
- CTP + 1,2-dioctadecanoyl-sn-glycerol 3-phosphate <=> PPi + H+ + CDP-1,2-dioctadecanoylglycerol in the cytosol. CDP-diacylglycerol synthetase (n-C18:0) (EC 2.7.7.41), encoded by ADVE02_v2_13501 and ADVE02_v2_10560. MetaNetX MNXR97160.
- L-Serine + CDP-1,2-dioctadecanoylglycerol => CMP + 2 H+ + phosphatidylserine dioctadecanoyl in the cytosol. Phosphatidylserine syntase (n-C18:0) (EC 2.7.8.8), encoded by ADVE02_v2_14465. MetaNetX MNXR103271.
- 2 H+ + phosphatidylserine dioctadecanoyl <=> CO2 + phosphatidylethanolamine dioctadecanoyl in the cytosol. Phosphatidylserine decarboxylase (n-C18:0) (EC 4.1.1.65), encoded by ADVE02_v2_14466. MetaNetX MNXR103234.
- H2O + 2-Acyl-sn-glycero-3-phosphoglycerol tetradec-7-enoyl => H+ + Glycerophosphoglycerol + tetradecenoate in the cytosol. Lysophospholipase L2 (2-acylglycerophosphoglycerol, n-C14:1) (EC 3.1.1.5), encoded by ADVE02_v2_12293 or ADVE02_v2_10847. MetaNetX MNXR135887.
- H2O + 2-Acyl-sn-glycero-3-phosphoethanolamine tetradec-7-enoyl => H+ + Glycerophosphoethanolamine + tetradecenoate in the cytosol. Lysophospholipase L2 (2-acylglycerophosphoethanolamine, n-C14:1) (EC 3.1.1.5), encoded by ADVE02_v2_12293 or ADVE02_v2_10847. MetaNetX MNXR142326.
- CTP + 1,2-dihexadecanoyl-sn-glycerol 3-phosphate <=> PPi + H+ + CDP-1,2-dihexadecanoylglycerol in the cytosol. CDP-diacylglycerol synthetase (n-C16:0) (EC 2.7.7.41), encoded by ADVE02_v2_13501 and ADVE02_v2_10560. MetaNetX MNXR97157.
- L-Serine + CDP-1,2-dihexadecanoylglycerol => CMP + 2 H+ + phosphatidylserine dihexadecanoyl in the cytosol. Phosphatidylserine syntase (n-C16:0) (EC 2.7.8.8), encoded by ADVE02_v2_14465. MetaNetX MNXR103269.
- 2 H+ + phosphatidylserine dihexadecanoyl <=> CO2 + phosphatidylethanolamine dihexadecanoyl in the cytosol. Phosphatidylserine decarboxylase (n-C16:0) (EC 4.1.1.65), encoded by ADVE02_v2_14466. MetaNetX MNXR103232.
- H2O + H+ + L-2-Lysophosphatidylethanolamine => Glycerophosphoethanolamine + ocdca in the cytosol. Lysophospholipase L1 (2-acylglycerophosphoethanolamine, n-C18:0) (periplasm) (EC 3.1.1.5), encoded by ADVE02_v2_12293 or ADVE02_v2_10847. MetaNetX MNXR142315.
- H2O + 2-tetradec-7-enoyl-sn-glycerol 3-phosphate => 2 H+ + Glycerol-3-phosphate + tetradecenoate in the cytosol. Lysophospholipase L2 (2-acylglycerophosphotidate, n-C14:1) (EC 3.1.1.5), encoded by ADVE02_v2_12293 or ADVE02_v2_10847. MetaNetX MNXR135863.

Subsystem: Glycerophospholipid metabolism